Cardiolipin Biosynthesis CL(i-13:0/17:0/17:0/25:0) (SMP0665349)

Organism: Rattus norvegicus
Category: Metabolite Pathway / Metabolic
Propagated by homology from SMP0224838

Summary
Cardiolipin (CL) is an important component of the inner mitochondrial membrane where it constitutes about 20% of the total lipid composition. It is essential for the optimal function of numerous enzymes that are involved in mitochondrial energy metabolism (Wikipedia). Cardiolipin biosynthesis occurs mainly in the mitochondria, but there also exists an alternative synthesis route for CDP-diacylglycerol that takes place in the endoplasmic reticulum. This second route may supplement this pathway. All membrane-localized enzymes are coloured dark green in the image. First, dihydroxyacetone phosphate (or glycerone phosphate) from glycolysis is used by the cytosolic enzyme glycerol-3-phosphate dehydrogenase [NAD(+)] to synthesize sn-glycerol 3-phosphate. Second, the mitochondrial outer membrane enzyme glycerol-3-phosphate acyltransferase esterifies an acyl-group to the sn-1 position of sn-glycerol 3-phosphate to form 1-acyl-sn-glycerol 3-phosphate (lysophosphatidic acid or LPA). Third, the enzyme 1-acyl-sn-glycerol-3-phosphate acyltransferase converts LPA into phosphatidic acid (PA or 1,2-diacyl-sn-glycerol 3-phosphate) by esterifying an acyl-group to the sn-2 position of the glycerol backbone. PA is then transferred to the inner mitochondrial membrane to continue cardiolipin synthesis. Fourth, magnesium-dependent phosphatidate cytidylyltransferase catalyzes the conversion of PA into CDP-diacylglycerol. Fifth, CDP-diacylglycerol--glycerol-3-phosphate 3-phosphatidyltransferase synthesizes phosphatidylglycerophosphate (PGP). Sixth, phosphatidylglycerophosphatase and protein-tyrosine phosphatase dephosphorylates PGP to form phosphatidylglycerol (PG). Last, cardiolipin synthase catalyzes the synthesis of cardiolipin by transferring a phosphatidyl group from a second CDP-diacylglycerol to PG. It requires a divalent metal cation cofactor.

References
PMID 15057822, PMID 22673903, PMID 15489334, PMID 15632090